P3_C1 (Mvgnu/glyclact): Purine and Pyrimidine Biosynthesis
Organism: an organism or community that the file does not name
21 reactions and 21 genes.
The model file names no subsystems; reactions are grouped by the subsystem or pathway that their identifiers have in BiGG, VMH, KEGG or MetaCyc, so a group may be only a fragment of its pathway.

1. Aspartate carbamoyltransferase (ASPCT), EC 2.1.3.2
   L-Aspartate + Carbamoyl phosphate => N-Carbamoyl-L-aspartate + H+ + Phosphate  (cytosol)
   Genes: JPAIHIEJ_00765

2. Dihydroorotase (DHORTS), EC 3.5.2.3
   (S)-Dihydroorotate + H2O <=> N-Carbamoyl-L-aspartate + H+  (cytosol)
   Genes: JPAIHIEJ_00749

3. CTP synthase (glutamine) (CTPS2), EC 6.3.4.2
   ATP + L-Glutamine + H2O + UTP => ADP + CTP + L-Glutamate + 2 H+ + Phosphate  (cytosol)
   Genes: JPAIHIEJ_00037

4. Dihydoorotic acid dehydrogenase  irreversible (DHORDi), EC 1.3.99.11
   (S)-Dihydroorotate + O2 => Hydrogen peroxide + Orotate  (cytosol)
   Genes: JPAIHIEJ_01016 or JPAIHIEJ_01605 or (JPAIHIEJ_01293 and JPAIHIEJ_01294)

5. Orotate phosphoribosyltransferase (ORPT), EC 2.4.2.10
   Orotidine 5'-phosphate + Diphosphate <=> Orotate + 5-Phospho-alpha-D-ribose 1-diphosphate  (cytosol)
   Genes: JPAIHIEJ_00750

6. Glutamine phosphoribosyldiphosphate amidotransferase (GLUPRT), EC 2.4.2.14
   L-Glutamine + H2O + 5-Phospho-alpha-D-ribose 1-diphosphate => L-Glutamate + Diphosphate + 5-Phospho-beta-D-ribosylamine  (cytosol)
   Genes: JPAIHIEJ_01625

7. Phosphoribosylglycinamide synthase (PRAGSr), EC 6.3.4.13
   ATP + Glycine + 5-Phospho-beta-D-ribosylamine <=> ADP + N1-(5-Phospho-D-ribosyl)glycinamide + H+ + Phosphate  (cytosol)
   Genes: JPAIHIEJ_01639

8. Phosphoribosylglycinamide formyltransferase (GARFT), EC 2.1.2.2
   10-Formyltetrahydrofolate + N1-(5-Phospho-D-ribosyl)glycinamide <=> N2-Formyl-N1-(5-phospho-D-ribosyl)glycinamide + H+ + 5,6,7,8-Tetrahydrofolate  (cytosol)
   Genes: JPAIHIEJ_01630

9. Phosphoribosylaminoimidazolecarboxamide formyltransferase (AICART), EC 2.1.2.3
   10-Formyltetrahydrofolate + 5-Amino-1-(5-Phospho-D-ribosyl)imidazole-4-carboxamide <=> 5-Formamido-1-(5-phospho-D-ribosyl)imidazole-4-carboxamide + 5,6,7,8-Tetrahydrofolate  (cytosol)
   Genes: JPAIHIEJ_01635

10. IMP cyclohydrolase (IMPC), EC 2.1.2.3, 3.5.4.10
   H2O + IMP <=> 5-Formamido-1-(5-phospho-D-ribosyl)imidazole-4-carboxamide  (cytosol)
   Genes: JPAIHIEJ_01635

11. GAR transformylase-T (GART), EC 2.1.2.-
   ATP + Formate + N1-(5-Phospho-D-ribosyl)glycinamide => ADP + N2-Formyl-N1-(5-phospho-D-ribosyl)glycinamide + H+ + Phosphate  (cytosol)

12. Orotidine-5'-phosphate decarboxylase (OMPDC), EC 4.1.1.23
   H+ + Orotidine 5'-phosphate => CO2 + UMP  (cytosol)
   Genes: JPAIHIEJ_01295

13. Phosphoribosylaminoimidazolesuccinocarboxamide synthase (PRASCSi), EC 6.3.2.6
   5-amino-1-(5-phospho-D-ribosyl)imidazole-4-carboxylate + L-Aspartate + ATP => (S)-2-[5-Amino-1-(5-phospho-D-ribosyl)imidazole-4-carboxamido]succinate + ADP + H+ + Phosphate  (cytosol)
   Genes: JPAIHIEJ_01620

14. Adenylosuccinate lyase (ADSL2r), EC 4.3.2.2
   (S)-2-[5-Amino-1-(5-phospho-D-ribosyl)imidazole-4-carboxamido]succinate <=> 5-Amino-1-(5-Phospho-D-ribosyl)imidazole-4-carboxamide + Fumarate  (cytosol)
   Genes: JPAIHIEJ_00810

15. Adenylsuccinate lyase (ADSL1r), EC 4.3.2.2
   N6-(1,2-Dicarboxyethyl)-AMP <=> AMP + Fumarate  (cytosol)
   Genes: JPAIHIEJ_00810

16. YUMP synthetase (YUMPS)
   Alpha-D-Ribose 5-phosphate + Uracil <=> H2O + Pseudouridine 5 phosphate  (cytosol)
   Genes: JPAIHIEJ_01279

17. Adenylosuccinate synthase (ADSS), EC 6.3.4.4
   L-Aspartate + GTP + IMP => N6-(1,2-Dicarboxyethyl)-AMP + GDP + 2 H+ + Phosphate  (cytosol)
   Genes: JPAIHIEJ_01006

18. Guanylate kinase  GMPdATP (GK2), EC 2.7.4.8
   DATP + GMP <=> DADP + GDP  (cytosol)
   Genes: JPAIHIEJ_02185

19. GMP reductase (GMPR), EC 1.7.1.7
   GMP + 2 H+ + NADPH => IMP + NADP+ + Ammonium  (cytosol)
   Genes: JPAIHIEJ_00673

20. IMP dehydrogenase (IMPD), EC 1.1.1.205
   H2O + IMP + NAD+ => H+ + NADH + Xanthosine 5'-phosphate  (cytosol)
   Genes: JPAIHIEJ_00264

21. GMP synthase (GMPS2), EC 6.3.5.2
   ATP + L-Glutamine + H2O + Xanthosine 5'-phosphate => AMP + L-Glutamate + GMP + 2 H+ + Diphosphate  (cytosol)
   Genes: JPAIHIEJ_01666